Cardiolipin Biosynthesis CL(i-12:0/i-20:0/a-17:0/i-20:0) (SMP0053714, PW054622)

Organism: Homo sapiens
Category: Disease

Description:
Cardiolipin (CL) is an important component of the inner mitochondrial membrane where it constitutes about 20% of the total lipid composition. It is essential for the optimal function of numerous enzymes that are involved in mitochondrial energy metabolism. (Wikipedia) Cardiolipin biosynthesis occurs mainly in the mitochondria, but there also exists an alternative synthesis route for CDP-diacylglycerol that takes place in the endoplasmic reticulum. This second route may supplement this pathway. All membrane-localized enzymes are coloured dark green in the image. First, dihydroxyacetone phosphate (or glycerone phosphate) from glycolysis is used by the cytosolic enzyme glycerol-3-phosphate dehydrogenase [NAD(+)] to synthesize sn-glycerol 3-phosphate. Second, the mitochondrial outer membrane enzyme glycerol-3-phosphate acyltransferase esterifies an acyl-group to the sn-1 position of sn-glycerol 3-phosphate to form 1-acyl-sn-glycerol 3-phosphate (lysophosphatidic acid or LPA). Third, the enzyme 1-acyl-sn-glycerol-3-phosphate acyltransferase converts LPA into phosphatidic acid (PA or 1,2-diacyl-sn-glycerol 3-phosphate) by esterifying an acyl-group to the sn-2 position of the glycerol backbone. PA is then transferred to the inner mitochondrial membrane to continue cardiolipin synthesis. Fourth, magnesium-dependent phosphatidate cytidylyltransferase catalyzes the conversion of PA into CDP-diacylglycerol. Fifth, CDP-diacylglycerol--glycerol-3-phosphate 3-phosphatidyltransferase synthesizes phosphatidylglycerophosphate (PGP). Sixth, phosphatidylglycerophosphatase and protein-tyrosine phosphatase dephosphorylates PGP to form phosphatidylglycerol (PG). Last, cardiolipin synthase catalyzes the synthesis of cardiolipin by transferring a phosphatidyl group from a second CDP-diacylglycerol to PG. It requires a divalent metal cation cofactor. Newly synthesized cardiolipins undergo remodeling, a process carried out by the enzyme tafazzin. A mutated tafazzin gene disrupts this post-synthetic remodeling and causes Barth syndrome (BTHS), an X-linked human disease (PMID: 16973164). BTHS patients seem to lack acyl specificity and consequently, many potential cardiolipin species can exist (PMID: 16226238).

Proteins:
Phosphatidate cytidylyltransferase 2 (CDS2, O95674); Cardiolipin synthase (CRLS1, Q9UJA2); CDP-diacylglycerol--glycerol-3-phosphate 3-phosphatidyltransferase, mitochondrial (PGS1, Q32NB8); Glycerol-3-phosphate acyltransferase 1, mitochondrial (GPAM, Q9HCL2); Glycerol-3-phosphate dehydrogenase [NAD(+)], cytoplasmic (GPD1, P21695); Phosphatidylglycerophosphatase and protein-tyrosine phosphatase 1 (PTPMT1, Q8WUK0); 1-acyl-sn-glycerol-3-phosphate acyltransferase epsilon (AGPAT5, Q9NUQ2)

Metabolites:
CDP-DG(a-17:0/i-20:0); CDP-DG(i-12:0/i-20:0); CL(i-12:0/i-20:0/a-17:0/i-20:0); Coenzyme A; Cytidine monophosphate; Cytidine triphosphate; Dihydroxyacetone phosphate; Glycerol 3-phosphate; Hydrogen Ion; Isododecanoyl-CoA; Isoeicosanoyl-CoA; LPA(i-12:0/0:0); NAD; NADH; PA(i-12:0/i-20:0); PG(i-12:0/i-20:0); PGP(i-12:0/i-20:0); Phosphate; Pyrophosphate; Water

Reactions and transport:
1. NADH + Dihydroxyacetone phosphate + Hydrogen Ion => NAD + Glycerol 3-phosphate; catalysed by Glycerol-3-phosphate dehydrogenase [NAD(+)], cytoplasmic (GPD1)
2. Isododecanoyl-CoA + Glycerol 3-phosphate => Coenzyme A + LPA(i-12:0/0:0); catalysed by Glycerol-3-phosphate acyltransferase 1, mitochondrial (GPAM)
3. LPA(i-12:0/0:0) + Isoeicosanoyl-CoA => Coenzyme A + PA(i-12:0/i-20:0); catalysed by 1-acyl-sn-glycerol-3-phosphate acyltransferase epsilon (AGPAT5)
4. Cytidine triphosphate + PA(i-12:0/i-20:0) => CDP-DG(i-12:0/i-20:0) + Pyrophosphate; catalysed by Phosphatidate cytidylyltransferase 2 (CDS2); EC 2.7.7.41
5. CDP-DG(i-12:0/i-20:0) + Glycerol 3-phosphate => Cytidine monophosphate + PGP(i-12:0/i-20:0); catalysed by CDP-diacylglycerol--glycerol-3-phosphate 3-phosphatidyltransferase, mitochondrial (PGS1); EC 2.7.8.5
6. Water + PGP(i-12:0/i-20:0) => Phosphate + PG(i-12:0/i-20:0); catalysed by Phosphatidylglycerophosphatase and protein-tyrosine phosphatase 1 (PTPMT1)
7. CDP-DG(a-17:0/i-20:0) + PG(i-12:0/i-20:0) => Cytidine monophosphate + CL(i-12:0/i-20:0/a-17:0/i-20:0); catalysed by Cardiolipin synthase (CRLS1)

Linked pathways:
Glycolysis via Dihydroxyacetone phosphate

References:
PMID 16678169, PMID 21173190, PMID 22409430, PMID 18238778, PMID 16460752, PMID 24549054, PMID 7772607, PMID 14702039, PMID 17974005